Geraniol degradation in Yersinia enterocolitica serotype O:8 / biotype 1B (strain 8081)
Subsystem of Path2Models BMID000000141008, a genome-scale metabolic model of Yersinia enterocolitica serotype O:8 / biotype 1B (strain 8081). It holds 4 reactions and 4 genes.
The model assigns no subsystems; reactions are grouped by the KEGG pathway of their KEGG reaction, so a group may be only a fragment of its pathway. Arrows are two-way because the pipeline did not curate directions.

- CoA + 5-methyl-3-oxo-4-hexenoyl-CoA <-> acetyl-CoA(4-) + 3-methylbut-2-enoyl-CoA in the intracellular. 3-methylcrotonyl-CoA:acetyl-CoA C-acyltransferase (EC 2.3.1.16), encoded by YE0267 or YE1276.
- CoA + 7-methyl-3-oxooct-6-enoyl-CoA OK <-> acetyl-CoA(4-) + 5-methylhex-4-enoyl-CoA in the intracellular. 7-methyl-3-oxo-6-octenoyl-CoA:acetyl-CoA C-acyltransferase (EC 2.3.1.-, 2.3.1.16), encoded by YE0267 or YE1276.
- H(+) + NADH(2-) + 5-methyl-3-oxo-4-hexenoyl-CoA <-> 3-hydroxy-5-methylhex-4-enoyl-CoA + NAD(+) in the intracellular. 3-hydroxy-5-methylhex-4-enoyl-CoA:NAD+ oxidoreductase (EC 1.1.1.35), encoded by YE0268 or YE1277.
- H2O + (2E)-5-methylhexa-2,4-dienoyl-CoA <-> 3-hydroxy-5-methylhex-4-enoyl-CoA in the intracellular. 3-hydroxy-5-methylhex-4-enoyl-CoA hydro-lyase (EC 4.2.1.-, 4.2.1.17), encoded by YE0268 or YE1277.

Genes: YE0267, YE1276, YE0268, YE1277